One subsystem of AGORA2 Acinetobacter baumannii AB 2008 15 71, a genome-scale metabolic model of Acinetobacter baumannii AB 2008 15 71, version 2.01: 6 reactions and 3 genes.

reaction | equation | compartment | EC | gene rule | PMID
Chloramphenicol Microbiota nitroreduction | Chloramphenicol + H+ + NADPH ⇌ H2O + NADP+ + Nitrosochloramphenicol | cytosol | - | 1221260.3.1051.peg or 1221260.3.2080.peg or 1221260.3.2451.peg | -
Cytochrome Cbb3 oxidase (Ubiquinol), periplasmatic | 4 H+ [cytosol] + 0.5 O2 [cytosol] + Ubiquinol-8 [cytosol] → H2O [cytosol] + 4 H+ [periplasm] + Ubiquinone-8 [cytosol] | several | - | - | -
Clonazepam Microbiota nitroreduction | Clonazepam + 3 H+ + 3 NADPH ⇌ 7-Aminoclonazepam + 2 H2O + 3 NADP+ | cytosol | - | 1221260.3.1051.peg or 1221260.3.2080.peg or 1221260.3.2451.peg | -
H+/K+ Gastric/Non-Gastric P-ATPase And ABC ATPase, periplasmatic | ATP [cytosol] + H2O [cytosol] + potassium [periplasm] → ADP [cytosol] + H+ [periplasm] + potassium [cytosol] + phosphate [cytosol] | several | 3.6.3.10, 3.6.3.12 | - | -
Nitrazepam Microbiota nitroreduction | 3 H+ + 3 NADPH + Nitrazepam, Benzalin, Neozepam ⇌ 7-Amino Nitrozepam + 2 H2O + 3 NADP+ | cytosol | - | 1221260.3.1051.peg or 1221260.3.2080.peg or 1221260.3.2451.peg | -
NAD(P) transhydrogenase, periplasmatic | 2 H+ [periplasm] + NADH [cytosol] + NADP+ [cytosol] → 2 H+ [cytosol] + NAD+ [cytosol] + NADPH [cytosol] | several | 1.6.1.1 | - | -

Subsystem: Drug metabolism